One subsystem of 2259133.3 (emmamglass/ProbioticsAndWomensHealth), a genome-scale metabolic model of Mesosutterella multiformis: 6 reactions and 7 genes.
The model file names no subsystems; reactions are grouped by the subsystem or pathway that their identifiers have in BiGG, VMH, KEGG or MetaCyc, so a group may be only a fragment of its pathway.
The model names genes by KEGG entries, such as sutt:SUTMEG_06500. These are probably homologs, not this organism's own genes.

1. (5-Glutamyl)-peptide:amino-acid 5-glutamyltransferase, EC 2.3.2.2
   R-S-Glutathione + H2O ⇌ R-S-Cysteinylglycine + L-Glutamate  (cytosol)
   Genes: sutt:SUTMEG_06500 or hpaz:K756_11830

2. Glutathione Gamma-Glutamylaminopeptidase, EC 2.3.2.2, 3.4.19.13
   H2O + GSH ⇌ L-Glutamate + Cys-Gly  (cytosol)
   Genes: sutt:SUTMEG_06500 or hpaz:K756_11830

3. Glutathione:L-Amino-Acid 5-Glutamyltransferase, EC 2.3.2.2
   L-Amino acid + GSH ⇌ (5-L-Glutamyl)-L-amino acid + Cys-Gly  (cytosol)
   Genes: sutt:SUTMEG_06500 or hpaz:K756_11830

4. L-cysteinylglycine dipeptidase, EC 3.4.11.1, 3.4.11.2, 3.4.11.23
   H2O + Cys-Gly ⇌ Glycine + L-Cysteine  (cytosol)
   Genes: sutt:SUTMEG_20670 or nur:ATY38_14835 or dpn:BCB69_04945 or tav:G4V39_07670

5. Cytosol Aminopeptidase, EC 3.4.11.1, 3.4.11.2, 3.4.11.23
   H2O + R-S-Cysteinylglycine ⇌ R-S-Alanine + Glycine  (cytosol)
   Genes: sutt:SUTMEG_20670 or nur:ATY38_14835 or dpn:BCB69_04945 or tav:G4V39_07670

6. GLUTATHIONE PEROXIDASE 6, EC 1.11.1.9
   H2O2 + 2 GSH → 2 H2O + Oxidized glutathione  (cytosol)
   Genes: sri:SELR_pSRC200810

Subsystem: Glutathione metabolism